One subsystem of 157 (SBRG/bigg_models), a genome-scale metabolic model of an organism or community that the file does not name: 6 reactions and 9 genes.

reaction | equation | compartment | EC | gene rule | PMID
Glutaminase | H2O + L-Glutamine → Ammonium + L-Glutamate | periplasm | 1.4.1.13, 1.4.7.1, 3.5.1.2 | NRG857_14525 | -
Glutamine synthetase | L-Glutamate + Ammonium + ATP → L-Glutamine + H+ + ADP + Phosphate | cytosol | 6.3.1.2 | NRG857_19300 | -
Glutaminase | H2O + L-Glutamine → Ammonium + L-Glutamate | cytosol | 1.4.1.13, 1.4.7.1, 3.5.1.2 | NRG857_09060 or NRG857_02315 or NRG857_07525 | -
Glutamate Decarboxylase | L-Glutamate + H+ → CO2 + 4-Aminobutanoate | cytosol | 4.1.1.15 | NRG857_07375 or NRG857_07375 | -
Glutamate dehydrogenase (NADP) | H2O + NADP+ + L-Glutamate ⇌ NADPH + H+ + Ammonium + 2-Oxoglutarate | cytosol | 1.4.1.13, 1.4.1.3, 1.4.1.4 | NRG857_08825 | -
Glutamate synthase (NADPH) | NADPH + H+ + L-Glutamine + 2-Oxoglutarate → 2 L-Glutamate + NADP+ | cytosol | 1.4.1.13 | NRG857_15930 and NRG857_15935 | -

Subsystem: Glutamate Metabolism